Glutathione metabolism - Ralstonia pickettii 12J
KEGG pathway rpi00480
Organism: Ralstonia pickettii 12J (Prokaryotes > Bacteria > Betaproteobacteria > Ralstonia)
Derived from the reference map by orthology, which does not show that the pathway is active here.
Class: Metabolism > Metabolism of other amino acids

## Glutathione biosynthesis, glutamate => glutathione (module M00118, complete in this genome)
1) L-Glutamate => gamma-L-Glutamyl-L-cysteine. ATP + L-Glutamate + L-Cysteine <=> ADP + Orthophosphate + gamma-L-Glutamyl-L-cysteine (R00894, EC 6.3.2.2). Catalysed by glutamate---cysteine ligase: Rpic_0200; glutamate---cysteine ligase / carboxylate-amine ligase: Rpic_3493.
2) gamma-L-Glutamyl-L-cysteine => Glutathione. ATP + gamma-L-Glutamyl-L-cysteine + Glycine <=> ADP + Orthophosphate + Glutathione (R00497, EC 6.3.2.3). Catalysed by glutathione synthase: Rpic_0201.

## Further reactions
- 5-Oxoproline => L-Glutamate. ATP + 5-Oxoproline + 2 H2O <=> ADP + Orthophosphate + L-Glutamate (R00251, EC 3.5.2.9). Catalysed by 5-oxoprolinase (ATP-hydrolysing) subunit A: Rpic_2372; 5-oxoprolinase (ATP-hydrolysing) subunit B: Rpic_2374; 5-oxoprolinase (ATP-hydrolysing) subunit C: Rpic_2373.
- NADPH + Glutathione disulfide => NADP+ + Glutathione. 2 Glutathione + NADP+ <=> Glutathione disulfide + NADPH + H+ (R00115, EC 1.8.1.7). Catalysed by glutathione reductase (NADPH): Rpic_3742.
- Glutathione => Glutathione disulfide. Hydrogen peroxide + 2 Glutathione <=> Glutathione disulfide + 2 H2O (R00274, EC 1.11.1.9). Catalysed by glutathione peroxidase: Rpic_0162, Rpic_2910.
- Glutathione => Cys-Gly + L-Glutamate. Glutathione + H2O <=> Cys-Gly + L-Glutamate (R00494, EC 3.4.19.13). Catalysed by gamma-glutamyltranspeptidase / glutathione hydrolase: Rpic_2766, Rpic_4299.
- Cys-Gly => Glycine + L-Cysteine. Cys-Gly + H2O <=> L-Cysteine + Glycine (R00899, EC 3.4.11.1, 3.4.11.2). Catalysed by leucyl aminopeptidase: Rpic_2679; aminopeptidase N: Rpic_2265, Rpic_4680.
- Glutathione + L-Amino acid => (5-L-Glutamyl)-L-amino acid + Cys-Gly. Glutathione + L-Amino acid <=> Cys-Gly + (5-L-Glutamyl)-L-amino acid (R01262, EC 2.3.2.2). Catalysed by gamma-glutamyltranspeptidase / glutathione hydrolase: Rpic_2766, Rpic_4299.
- RX + Glutathione => R-S-Glutathione. RX + Glutathione <=> Halide + R-S-Glutathione (R03522, EC 2.5.1.18). Catalysed by glutathione S-transferase: Rpic_0537, Rpic_0845, Rpic_1139, Rpic_2167, Rpic_3350, Rpic_3504, Rpic_3664, Rpic_4827.
- R-S-Glutathione => R-S-Cysteinylglycine + L-Glutamate. R-S-Glutathione + H2O <=> R-S-Cysteinylglycine + L-Glutamate (R03916, EC 2.3.2.2). Catalysed by gamma-glutamyltranspeptidase / glutathione hydrolase: Rpic_2766, Rpic_4299.
- R-S-Cysteinylglycine => S-Substituted L-cysteine + Glycine. R-S-Cysteinylglycine + H2O <=> S-Substituted L-cysteine + Glycine (R04951, EC 3.4.11.1, 3.4.11.2). Catalysed by leucyl aminopeptidase: Rpic_2679; aminopeptidase N: Rpic_2265, Rpic_4680.
- Glutathione <=> Cys-Gly + 5-Oxoproline (R11861, EC 4.3.2.7). Catalysed by glutathione-specific gamma-glutamylcyclotransferase: Rpic_0729.
- Glutathione => Glutathione disulfide. 2 Glutathione + ROOH <=> Glutathione disulfide + H2O + ROH (R12578, EC 1.11.1.27). Catalysed by glutaredoxin/glutathione-dependent peroxiredoxin: Rpic_3083.
- NADP+ => NADPH. Isocitrate + NADP+ <=> 2-Oxoglutarate + CO2 + NADPH + H+ (R00267, EC 1.1.1.42). Catalysed by isocitrate dehydrogenase: Rpic_2752.
- NADP+ => NADPH. beta-D-Glucose 6-phosphate + NADP+ <=> D-Glucono-1,5-lactone 6-phosphate + NADPH + H+ (R02736, EC 1.1.1.363, 1.1.1.49). Catalysed by glucose-6-phosphate 1-dehydrogenase: Rpic_4867.
- Putrescine => Spermidine. S-Adenosylmethioninamine + Putrescine <=> 5'-Methylthioadenosine + Spermidine (R01920, EC 2.5.1.16). Catalysed by spermidine synthase: Rpic_4120.
- Cadaverine => Aminopropylcadaverine. S-Adenosylmethioninamine + Cadaverine <=> 5'-Methylthioadenosine + Aminopropylcadaverine (R08359, EC 2.5.1.16). Catalysed by spermidine synthase: Rpic_4120.

## Modules complete in this genome
- Glutathione biosynthesis, glutamate => glutathione (M00118)
